Transport [c, gm] in Saccharomyces cerevisiae S288C
Subsystem of Model Exported from COBRA Toolbox (hongzhonglu/yeast_GEM_multi_omics_analysis), a genome-scale metabolic model of Saccharomyces cerevisiae S288C. It holds 6 reactions.

1. H2O transport, cytoplasm-Golgi membrane
   H2O (s_0803) ⇌ H2O (s_2994)  (cytoplasm)

2. phosphate transport, cytoplasm-Golgi membrane
   phosphate (s_1322) ⇌ phosphate (s_2995)  (cytoplasm)

3. H+ transport, cytoplasm-Golgi membrane
   H+ (s_0794) ⇌ H+ (s_3146)  (cytoplasm)

4. carbon dioxide transport, cytoplasm-Golgi membrane
   carbon dioxide (s_0456) ⇌ carbon dioxide (s_3147)  (cytoplasm)

5. ATP transport, cytoplasm-Golgi membrane
   ATP (s_0434) ⇌ ATP (s_3359)  (cytoplasm)

6. ADP transport, cytoplasm-Golgi membrane
   ADP (s_0394) ⇌ ADP (s_3360)  (cytoplasm)